AGORA 1.03 Bacillus pseudofirmus OF4: Fatty acid synthesis (part 2 of 2)
Organism: Bacillus pseudofirmus OF4
154 reactions and 35 genes.

- 12-methyl-trans-tridec-2-enoyl-ACP + H+ + NADH => 12-methyl-tridecanoyl-ACP + NAD+ in the cytosol. 12-methyl-trans-tridec-2-enoyl-ACPNAD+ oxidoreductase (A-specific), encoded by g.1270.peg.2227.
- H+ + NADH + trans-Tetradec-2-enoyl-[acyl-carrier protein] => Myristoyl-ACP (n-C14:0ACP) + NAD+ in the cytosol. enoyl-[acyl-carrier-protein] reductase (NADH) (n-C14:0) (EC 2.3.1.-), encoded by g.1270.peg.2227.
- H+ + Malonyl-[acyl-carrier protein] + Myristoyl-ACP (n-C14:0ACP) => 3-Oxohexadecanoyl-[acyl-carrier protein] + acyl carrier protein + CO2 in the cytosol. 3-oxoacyl-[acyl-carrier-protein] synthase (n-C16:0) (EC 2.3.1.86), encoded by (g.1270.peg.3702 or g.1270.peg.3390) and g.1270.peg.3409.
- 3-Oxohexadecanoyl-[acyl-carrier protein] + H+ + NADPH <=> R-3-hydroxypalmitoyl-[acyl-carrier protein] + NADP+ in the cytosol. 3-oxoacyl-[acyl-carrier-protein] reductase (n-C16:0) (EC 1.1.1.100, 2.3.1.-, 2.3.1.85), encoded by g.1270.peg.2883 or g.1270.peg.1506 or g.1270.peg.1632 or g.1270.peg.3320 or g.1270.peg.3175 or g.1270.peg.2244 or g.1270.peg.2082 or g.1270.peg.2514 or g.1270.peg.1204 or g.1270.peg.3265 or g.1270.peg.3816 or g.1270.peg.358 or g.1270.peg.1700.
- 2 H+ + Malonyl-[acyl-carrier protein] + Myristoyl-ACP (n-C14:0ACP) + NADPH => R-3-hydroxypalmitoyl-[acyl-carrier protein] + acyl carrier protein + CO2 + NADP+ in the cytosol. 3-hydroxy-palmetoyl-ACP synthesis, no gene assigned.
- H+ + NADPH + trans-Tetradec-2-enoyl-[acyl-carrier protein] => Myristoyl-ACP (n-C14:0ACP) + NADP+ in the cytosol. enoyl-[acyl-carrier-protein] reductase (NADPH) (n-C14:0) (EC 2.3.1.86), encoded by g.1270.peg.1343.
- H+ + NADH + trans-3-cis-7-myristoleoyl-[acyl-carrier protein] => NAD+ + cis-tetradec-7-enoyl-[acyl-carrier protein] (n-C14:1) in the cytosol. enoyl-[acyl-carrier-protein] reductase (NADH) (n-C14:1) (EC 1.3.1.9), no gene assigned.
- H+ + Malonyl-[acyl-carrier protein] + cis-tetradec-7-enoyl-[acyl-carrier protein] (n-C14:1) => 3-oxo-cis-palm-9-eoyl-[acyl-carrier protein] + acyl carrier protein + CO2 in the cytosol. 3-oxoacyl-[acyl-carrier-protein] synthase (n-C16:1) (EC 2.3.1.41), no gene assigned.
- 14-methyl-trans-pentadec-2-enoyl-ACP + H+ + NADPH => 14-methyl-pentadecanoyl-ACP + NADP+ in the cytosol. 14mtpentdec2eACP[c][e]:nad[c]P+ oxidoreductase (A-specific), encoded by g.1270.peg.1343.
- 14-methyl-trans-pentadec-2-enoyl-ACP + H+ + NADH => 14-methyl-pentadecanoyl-ACP + NAD+ in the cytosol. 14-methyl-trans-pentadec-2-enoyl-ACPNAD+ oxidoreductase (A-specific), encoded by g.1270.peg.2227.
- H+ + NADH + trans-Hexadec-2-enoyl-[acyl-carrier protein] => NAD+ + Palmitoyl-ACP (n-C16:0ACP) in the cytosol. enoyl-[acyl-carrier-protein] reductase (NADH) (n-C16:0) (EC 1.3.1.9), encoded by g.1270.peg.2227.
- H+ + Malonyl-[acyl-carrier protein] + Palmitoyl-ACP (n-C16:0ACP) => 3-Oxooctadecanoyl-[acyl-carrier protein] + acyl carrier protein + CO2 in the cytosol. 3-oxoacyl-[acyl-carrier-protein] synthase (n-C18:0) (EC 2.3.1.41), encoded by (g.1270.peg.3702 or g.1270.peg.3390) and g.1270.peg.3409.
- 3-Oxooctadecanoyl-[acyl-carrier protein] + H+ + NADPH <=> (R)-3-Hydroxyoctadecanoyl-[acyl-carrier protein] + NADP+ in the cytosol. 3-oxoacyl-[acyl-carrier-protein] reductase (n-C18:0) (EC 1.1.1.100), encoded by g.1270.peg.1204 or g.1270.peg.3265 or g.1270.peg.358 or g.1270.peg.3816 or g.1270.peg.1700 or g.1270.peg.1632 or g.1270.peg.1506 or g.1270.peg.2883 or g.1270.peg.3320 or g.1270.peg.2244 or g.1270.peg.3175 or g.1270.peg.2082 or g.1270.peg.2514.
- H+ + NADPH + trans-Hexadec-2-enoyl-[acyl-carrier protein] => NADP+ + Palmitoyl-ACP (n-C16:0ACP) in the cytosol. enoyl-[acyl-carrier-protein] reductase (NADPH) (n-C16:0) (EC 1.3.1.10), encoded by g.1270.peg.1343.
- H+ + NADH + trans-3-cis-9-palmitoleoyl-[acyl-carrier protein] => cis-hexadec-9-enoyl-[acyl-carrier protein] (n-C16:1) + NAD+ in the cytosol. enoyl-[acyl-carrier-protein] reductase (NADH) (n-C16:1) (EC 1.3.1.9), no gene assigned.
- H+ + cis-hexadec-9-enoyl-[acyl-carrier protein] (n-C16:1) + Malonyl-[acyl-carrier protein] => 3-oxo-cis-vacc-11-enoyl-[acyl-carrier protein] + acyl carrier protein + CO2 in the cytosol. 3-oxoacyl-[acyl-carrier-protein] synthase (n-C18:1) (EC 2.3.1.179), no gene assigned.
- H+ + NADH + trans-octadec-2-enoyl-[acyl-carrier protein] => NAD+ + Octadecanoyl-ACP (n-C18:0ACP) in the cytosol. enoyl-[acyl-carrier-protein] reductase (NADH) (n-C18:0) (EC 1.3.1.9), encoded by g.1270.peg.2227.
- H+ + NADPH + trans-octadec-2-enoyl-[acyl-carrier protein] => NADP+ + Octadecanoyl-ACP (n-C18:0ACP) in the cytosol. enoyl-[acyl-carrier-protein] reductase (NADPH) (n-C18:0) (EC 1.3.1.10), encoded by g.1270.peg.1343.
- H+ + NADH + trans-3-cis-11-vacceoyl-[acyl-carrier protein] => NAD+ + cis-octadec-11-enoyl-[acyl-carrier protein] (n-C18:1) in the cytosol. enoyl-[acyl-carrier-protein] reductase (NADH) (n-C18:1) (EC 1.3.1.9), no gene assigned.
- But-2-enoyl-[acyl-carrier protein] + H+ + NADH => Butyryl-ACP (n-C4:0ACP) + NAD+ in the cytosol. enoyl-[acyl-carrier-protein] reductase (NADH) (n-C4:0) (EC 2.3.1.-), encoded by g.1270.peg.2227.
- Butyryl-ACP (n-C4:0ACP) + H+ + Malonyl-[acyl-carrier protein] => 3-Oxohexanoyl-[acyl-carrier protein] + acyl carrier protein + CO2 in the cytosol. 3-oxoacyl-[acyl-carrier-protein] synthase (n-C6:0) (EC 2.3.1.86), encoded by g.1270.peg.3409 and (g.1270.peg.3702 or g.1270.peg.3390).
- 3-Oxohexanoyl-[acyl-carrier protein] + H+ + NADPH <=> (R)-3-Hydroxyhexanoyl-[acyl-carrier protein] + NADP+ in the cytosol. 3-oxoacyl-[acyl-carrier-protein] reductase (n-C6:0) (EC 1.1.1.100, 2.3.1.-, 2.3.1.85), encoded by g.1270.peg.2082 or g.1270.peg.2514 or g.1270.peg.3175 or g.1270.peg.2244 or g.1270.peg.3320 or g.1270.peg.2883 or g.1270.peg.1506 or g.1270.peg.1632 or g.1270.peg.1700 or g.1270.peg.3816 or g.1270.peg.358 or g.1270.peg.1204 or g.1270.peg.3265.
- But-2-enoyl-[acyl-carrier protein] + H+ + NADPH => Butyryl-ACP (n-C4:0ACP) + NADP+ in the cytosol. enoyl-[acyl-carrier-protein] reductase (NADPH) (n-C4:0) (EC 2.3.1.86), encoded by g.1270.peg.1343.
- 4-methyl-trans-pent-2-enoyl-ACP + H+ + NADPH => 4-methyl-pentanoyl-ACP + NADP+ in the cytosol. 4mtpent2eACP[c][e]:nad[c]P+ oxidoreductase (A-specific), encoded by g.1270.peg.1343.
- 4-methyl-pentanoyl-ACP + H+ + Malonyl-[acyl-carrier protein] => 6-methyl-3-oxo-heptanoyl-ACP + acyl carrier protein + CO2 in the cytosol. 4-methyl-pentanoyl-ACPmalonyl-[acyl-carrier-protein] C-acyltransferase (decarboxylating), encoded by (g.1270.peg.3390 or g.1270.peg.3702) and g.1270.peg.3409.
- 6-methyl-3-oxo-heptanoyl-ACP + H+ + NADPH <=> 6-methyl-3-hydroxy-heptanoyl-ACP + NADP+ in the cytosol. 6-methyl-3-oxo-heptanoyl-ACPNADP+ oxidoreductase, encoded by g.1270.peg.2244 or g.1270.peg.3175 or g.1270.peg.2514 or g.1270.peg.2082 or g.1270.peg.1506 or g.1270.peg.1632 or g.1270.peg.2883 or g.1270.peg.3320 or g.1270.peg.1700 or g.1270.peg.3265 or g.1270.peg.1204 or g.1270.peg.358 or g.1270.peg.3816.
- 4-methyl-trans-pent-2-enoyl-ACP + H+ + NADH => 4-methyl-pentanoyl-ACP + NAD+ in the cytosol. 4-methyl-trans-pent-2-enoyl-ACPNAD+ oxidoreductase (A-specific), encoded by g.1270.peg.2227.
- H+ + NADH + trans-Hex-2-enoyl-[acyl-carrier protein] => Hexanoyl-ACP (n-C6:0ACP) + NAD+ in the cytosol. enoyl-[acyl-carrier-protein] reductase (NADH) (n-C6:0) (EC 2.3.1.-), encoded by g.1270.peg.2227.
- H+ + Hexanoyl-ACP (n-C6:0ACP) + Malonyl-[acyl-carrier protein] => 3-Oxooctanoyl-[acyl-carrier protein] + acyl carrier protein + CO2 in the cytosol. 3-oxoacyl-[acyl-carrier-protein] synthase (n-C8:0) (EC 2.3.1.86), encoded by g.1270.peg.3409 and (g.1270.peg.3390 or g.1270.peg.3702).
- 3-Oxooctanoyl-[acyl-carrier protein] + H+ + NADPH <=> (R)-3-Hydroxyoctanoyl-[acyl-carrier protein] + NADP+ in the cytosol. 3-oxoacyl-[acyl-carrier-protein] reductase (n-C8:0) (EC 1.1.1.100, 2.3.1.-, 2.3.1.85), encoded by g.1270.peg.3816 or g.1270.peg.358 or g.1270.peg.3265 or g.1270.peg.1204 or g.1270.peg.1700 or g.1270.peg.3320 or g.1270.peg.2883 or g.1270.peg.1632 or g.1270.peg.1506 or g.1270.peg.2082 or g.1270.peg.2514 or g.1270.peg.3175 or g.1270.peg.2244.
- H+ + NADPH + trans-Hex-2-enoyl-[acyl-carrier protein] => Hexanoyl-ACP (n-C6:0ACP) + NADP+ in the cytosol. enoyl-[acyl-carrier-protein] reductase (NADPH) (n-C6:0) (EC 2.3.1.86), encoded by g.1270.peg.1343.
- 6-methyl-trans-hept-2-enoyl-ACP + H+ + NADPH => 6-methyl-heptanoyl-ACP + NADP+ in the cytosol. 6mthept2eACP[c][e]:nad[c]P+ oxidoreductase (A-specific), encoded by g.1270.peg.1343.
- 6-methyl-heptanoyl-ACP + H+ + Malonyl-[acyl-carrier protein] => 8-methyl-3-oxo-nonanoyl-ACP + acyl carrier protein + CO2 in the cytosol. 6-methyl-heptanoyl-ACPmalonyl-[acyl-carrier-protein] C-acyltransferase (decarboxylating), encoded by g.1270.peg.3409 and (g.1270.peg.3390 or g.1270.peg.3702).
- 8-methyl-3-oxo-nonanoyl-ACP + H+ + NADPH <=> 8-methyl-3-hydroxy-nonanoyl-ACP + NADP+ in the cytosol. 8-methyl-3-oxo-nonanoyl-ACPNADP+ oxidoreductase, encoded by g.1270.peg.2883 or g.1270.peg.1506 or g.1270.peg.1632 or g.1270.peg.3320 or g.1270.peg.3175 or g.1270.peg.2244 or g.1270.peg.2082 or g.1270.peg.2514 or g.1270.peg.3265 or g.1270.peg.1204 or g.1270.peg.3816 or g.1270.peg.358 or g.1270.peg.1700.
- 6-methyl-trans-hept-2-enoyl-ACP + H+ + NADH => 6-methyl-heptanoyl-ACP + NAD+ in the cytosol. 6-methyl-trans-hept-2-enoyl-ACPNAD+ oxidoreductase (A-specific), encoded by g.1270.peg.2227.
- H+ + NADH + trans-Oct-2-enoyl-[acyl-carrier protein] => NAD+ + Octanoyl-ACP (n-C8:0ACP) in the cytosol. enoyl-[acyl-carrier-protein] reductase (NADH) (n-C8:0) (EC 2.3.1.-), encoded by g.1270.peg.2227.
- H+ + Malonyl-[acyl-carrier protein] + Octanoyl-ACP (n-C8:0ACP) => 3-Oxodecanoyl-[acyl-carrier protein] + acyl carrier protein + CO2 in the cytosol. 3-oxoacyl-[acyl-carrier-protein] synthase (n-C10:0) (EC 2.3.1.86), encoded by g.1270.peg.3409 and (g.1270.peg.3702 or g.1270.peg.3390).
- 3-Oxodecanoyl-[acyl-carrier protein] + H+ + NADPH <=> (R)-3-Hydroxydecanoyl-[acyl-carrier protein] + NADP+ in the cytosol. 3-oxoacyl-[acyl-carrier-protein] reductase (n-C10:0) (EC 1.1.1.100, 2.3.1.-, 2.3.1.85), encoded by g.1270.peg.1700 or g.1270.peg.3816 or g.1270.peg.358 or g.1270.peg.1204 or g.1270.peg.3265 or g.1270.peg.2514 or g.1270.peg.2082 or g.1270.peg.3175 or g.1270.peg.2244 or g.1270.peg.3320 or g.1270.peg.2883 or g.1270.peg.1632 or g.1270.peg.1506.
- H+ + NADPH + trans-Oct-2-enoyl-[acyl-carrier protein] => NADP+ + Octanoyl-ACP (n-C8:0ACP) in the cytosol. enoyl-[acyl-carrier-protein] reductase (NADPH) (n-C8:0) (EC 2.3.1.86), encoded by g.1270.peg.1343.
- 8-methyl-trans-non-2-enoyl-ACP + H+ + NADPH => 8-methyl-nonanoyl-ACP + NADP+ in the cytosol. 8mtnon2eACP[c][e]:nad[c]P+ oxidoreductase (A-specific), encoded by g.1270.peg.1343.
- 8-methyl-nonanoyl-ACP + H+ + Malonyl-[acyl-carrier protein] => 10-methyl-3-oxo-undecanoyl-ACP + acyl carrier protein + CO2 in the cytosol. 8-methyl-nonanoyl-ACPmalonyl-[acyl-carrier-protein] C-acyltransferase (decarboxylating), encoded by (g.1270.peg.3702 or g.1270.peg.3390) and g.1270.peg.3409.
- 10-methyl-3-oxo-undecanoyl-ACP + H+ + NADPH <=> 10-methyl-3-hydroxy-undecanoyl-ACP + NADP+ in the cytosol. 10-methyl-3-oxo-undecanoyl-ACPNADP+ oxidoreductase, encoded by g.1270.peg.2244 or g.1270.peg.3175 or g.1270.peg.2082 or g.1270.peg.2514 or g.1270.peg.1506 or g.1270.peg.1632 or g.1270.peg.2883 or g.1270.peg.3320 or g.1270.peg.1700 or g.1270.peg.1204 or g.1270.peg.3265 or g.1270.peg.358 or g.1270.peg.3816.
- 8-methyl-trans-non-2-enoyl-ACP + H+ + NADH => 8-methyl-nonanoyl-ACP + NAD+ in the cytosol. 8-methyl-trans-non-2-enoyl-ACPNAD+ oxidoreductase (A-specific), encoded by g.1270.peg.2227.
- 2-Methylprop-2-enoyl-CoA + H2O => (S)-3-Hydroxyisobutyryl-CoA in the cytosol. 3-hydroxyacyl-CoA dehydratase (3-hydroxyisobutyryl-CoA) (EC 4.2.1.17), encoded by g.1270.peg.3994 or g.1270.peg.1711 or g.1270.peg.568 or g.1270.peg.781 or g.1270.peg.1355.
- 2-methylcrotonoyl-CoA(4-) + H2O <=> (2S,3S)-3-hydroxy-2-methylbutanoyl-CoA(4-) in the cytosol. 2-Methylprop-2-enoyl-CoA (2-Methylbut-2-enoyl-CoA), encoded by (g.1270.peg.1711 or g.1270.peg.781 or g.1270.peg.568 or g.1270.peg.1355 or g.1270.peg.3994) or g.1270.peg.4113.
- (2S,3S)-3-hydroxy-2-methylbutanoyl-CoA(4-) + NAD+ <=> 2-methylacetoacetyl-CoA(4-) + H+ + NADH in the cytosol. 3-hydroxyacyl-CoA dehydrogenase (2-Methylacetoacetyl-CoA) (EC 1.1.1.178, 1.1.1.35), encoded by ((g.1270.peg.1324 or g.1270.peg.4113 or g.1270.peg.2255) and g.1270.peg.4113) or (g.1270.peg.2255 or g.1270.peg.4113 or g.1270.peg.1324).
- ATP + CoA + tetradecanoate (n-C14:0) <=> AMP + Diphosphate + Tetradecanoyl-CoA (n-C14:0CoA) in the cytosol. fatty-acid--CoA ligase (tetradecanoate), encoded by g.1270.peg.3088 or g.1270.peg.3287 or g.1270.peg.1666 or g.1270.peg.1314 or g.1270.peg.2291 or g.1270.peg.3988 or g.1270.peg.1845 or g.1270.peg.2303.
- ATP + CoA + Hexadecanoate (n-C16:0) <=> AMP + Palmitoyl-CoA (n-C16:0CoA) + Diphosphate in the cytosol. fatty-acid--CoA ligase (hexadecanoate) (EC 6.2.1.3), encoded by (g.1270.peg.2303 or g.1270.peg.1845 or g.1270.peg.3088 or g.1270.peg.2291 or g.1270.peg.1314 or g.1270.peg.3988 or g.1270.peg.1666 or g.1270.peg.3287) or (g.1270.peg.1099 or g.1270.peg.1314).
- ATP + CoA + Hexadecenoate (n-C16:1) <=> AMP + Hexadecenoyl-CoA (n-C16:1CoA) + Diphosphate in the cytosol. Fatty-Acid- Coenzyme A Ligase (Hexadecenoate), encoded by g.1270.peg.3088 or g.1270.peg.1666 or g.1270.peg.3287 or g.1270.peg.1314 or g.1270.peg.2291 or g.1270.peg.3988 or g.1270.peg.1845 or g.1270.peg.2303.
- ATP + CoA + octadecanoate (n-C18:0) <=> AMP + Diphosphate + Stearoyl-CoA (n-C18:0CoA) in the cytosol. fatty-acid--CoA ligase (octadecanoate) (EC 6.2.1.3), encoded by g.1270.peg.2291 or g.1270.peg.1314 or g.1270.peg.3988 or g.1270.peg.1666 or g.1270.peg.3287 or g.1270.peg.3088 or g.1270.peg.2303 or g.1270.peg.1845.
- ATP + CoA + octadecenoate (n-C18:1) <=> AMP + Octadecenoyl-CoA (n-C18:1CoA) + Diphosphate in the cytosol. fatty-acid--CoA ligase (octadecenoate), encoded by g.1270.peg.3088 or g.1270.peg.3287 or g.1270.peg.1666 or g.1270.peg.1314 or g.1270.peg.2291 or g.1270.peg.3988 or g.1270.peg.1845 or g.1270.peg.2303.
- ATP + CoA + Fatty acid (Anteiso-C15:0) <=> fa4coa,Anteiso-C15:0 CoA Anteisopentadecanoyl-CoA + AMP + Diphosphate in the cytosol. fatty-acid--CoA ligase (ANTEISO15), encoded by g.1270.peg.1845 or g.1270.peg.2303 or g.1270.peg.3088 or g.1270.peg.3287 or g.1270.peg.1666 or g.1270.peg.1314 or g.1270.peg.2291 or g.1270.peg.3988.
- ATP + CoA + Fatty acid (Anteiso-C17:0) <=> fa12coa,Anteiso-C17:0 CoA Anteisoheptadecanoyl-CoA + AMP + Diphosphate in the cytosol. fatty-acid--CoA ligase (ANTEISO17), encoded by g.1270.peg.2303 or g.1270.peg.1845 or g.1270.peg.2291 or g.1270.peg.1314 or g.1270.peg.3988 or g.1270.peg.1666 or g.1270.peg.3287 or g.1270.peg.3088.
- ATP + CoA + Fatty acid (Iso-C14:0) <=> AMP + fa1coa,Iso-C14:0 CoA Isotetradecanoyl-CoA + Diphosphate in the cytosol. fatty-acid--CoA ligase (ISO14), encoded by g.1270.peg.2303 or g.1270.peg.1845 or g.1270.peg.3988 or g.1270.peg.2291 or g.1270.peg.1314 or g.1270.peg.1666 or g.1270.peg.3287 or g.1270.peg.3088.
- ATP + CoA + Fatty acid (Iso-C15:0) <=> AMP + fa3coa,Iso-C15:0 CoA Isopentadecanoyl-CoA + Diphosphate in the cytosol. fatty-acid--CoA ligase (ISO15), encoded by g.1270.peg.2291 or g.1270.peg.1314 or g.1270.peg.3988 or g.1270.peg.1666 or g.1270.peg.3287 or g.1270.peg.3088 or g.1270.peg.2303 or g.1270.peg.1845.
- ATP + CoA + Fatty acid (iso-C16:0) <=> AMP + fa6coa,Iso-C16:0 CoA Isohexadecanoyl-CoA + Diphosphate in the cytosol. fatty-acid--CoA ligase (ISO16), encoded by g.1270.peg.3988 or g.1270.peg.2291 or g.1270.peg.1314 or g.1270.peg.3287 or g.1270.peg.1666 or g.1270.peg.3088 or g.1270.peg.2303 or g.1270.peg.1845.
- ATP + CoA + Fatty acid (Iso-C17:0) <=> AMP + fa11coa, Iso-C17:0 CoA Isoheptadecanoyl-CoA + Diphosphate in the cytosol. fatty-acid--CoA ligase (ISO17), encoded by g.1270.peg.2303 or g.1270.peg.1845 or g.1270.peg.3988 or g.1270.peg.1314 or g.1270.peg.2291 or g.1270.peg.3287 or g.1270.peg.1666 or g.1270.peg.3088.
- Acetoacetyl-CoA + H+ + NADH <=> (S)-3-hydroxybutanoyl-CoA(4-) + NAD+ in the cytosol. 3-hydroxyacyl-CoA dehydrogenase (acetoacetyl-CoA) (EC 1.1.1.35), encoded by ((g.1270.peg.1324 or g.1270.peg.2255 or g.1270.peg.4113) and g.1270.peg.4113) or (g.1270.peg.2255 or g.1270.peg.4113 or g.1270.peg.1324).
- (S)-3-hydroxybutanoyl-CoA(4-) <=> crotonoyl-CoA(4-) + H2O in the cytosol. 3-hydroxyacyl-CoA dehydratase (3-hydroxybutanoyl-CoA) (EC 4.2.1.150, 4.2.1.17, 4.2.1.55), encoded by g.1270.peg.1711 or g.1270.peg.568 or g.1270.peg.781 or g.1270.peg.1355 or g.1270.peg.3994.
- 3-Oxohexanoyl-CoA + H+ + NADH <=> (S)-3-Hydroxyhexanoyl-CoA + NAD+ in the cytosol. 3-hydroxyacyl-CoA dehydrogenase (3-oxohexanoyl-CoA) (EC 1.1.1.211, 1.1.1.35), encoded by ((g.1270.peg.1324 or g.1270.peg.4113 or g.1270.peg.2255) and g.1270.peg.4113) or (g.1270.peg.1324 or g.1270.peg.2255 or g.1270.peg.4113).
- 3-Oxooctanoyl-CoA + H+ + NADH <=> (S)-3-Hydroxyoctanoyl-CoA + NAD+ in the cytosol. 3-hydroxyacyl-CoA dehydrogenase (3-oxooctanoyl-CoA) (EC 1.1.1.211, 1.1.1.35), encoded by ((g.1270.peg.1324 or g.1270.peg.2255 or g.1270.peg.4113) and g.1270.peg.4113) or (g.1270.peg.4113 or g.1270.peg.2255 or g.1270.peg.1324).
- (S)-3-Hydroxyoctanoyl-CoA <=> H2O + trans-Oct-2-enoyl-CoA in the cytosol. 3-hydroxyacyl-CoA dehydratase (3-hydroxyoctanoyl-CoA) (EC 4.2.1.17, 4.2.1.74), encoded by g.1270.peg.1355 or g.1270.peg.1711 or g.1270.peg.781 or g.1270.peg.568 or g.1270.peg.3994.
- 3-Oxodecanoyl-CoA + H+ + NADH <=> (S)-3-Hydroxydecanoyl-CoA + NAD+ in the cytosol. 3-hydroxyacyl-CoA dehydrogenase (3-oxodecanoyl-CoA) (EC 1.1.1.211, 1.1.1.35), encoded by (g.1270.peg.4113 and (g.1270.peg.2255 or g.1270.peg.4113 or g.1270.peg.1324)) or (g.1270.peg.1324 or g.1270.peg.2255 or g.1270.peg.4113).
- (S)-3-Hydroxydecanoyl-CoA <=> trans-Dec-2-enoyl-CoA + H2O in the cytosol. 3-hydroxyacyl-CoA dehydratase (3-hydroxydecanoyl-CoA) (EC 4.2.1.17, 4.2.1.74), encoded by g.1270.peg.3994 or g.1270.peg.1355 or g.1270.peg.781 or g.1270.peg.1711 or g.1270.peg.568.
- 3-Oxododecanoyl-CoA + H+ + NADH <=> (S)-3-Hydroxydodecanoyl-CoA + NAD+ in the cytosol. 3-hydroxyacyl-CoA dehydrogenase (3-oxododecanoyl-CoA) (EC 1.1.1.211, 1.1.1.35), encoded by ((g.1270.peg.1324 or g.1270.peg.2255 or g.1270.peg.4113) and g.1270.peg.4113) or (g.1270.peg.1324 or g.1270.peg.2255 or g.1270.peg.4113).
- (S)-3-Hydroxydodecanoyl-CoA <=> trans-Dodec-2-enoyl-CoA + H2O in the cytosol. 3-hydroxyacyl-CoA dehydratase (3-hydroxydodecanoyl-CoA) (EC 4.2.1.17, 4.2.1.74), encoded by g.1270.peg.1355 or g.1270.peg.781 or g.1270.peg.1711 or g.1270.peg.568 or g.1270.peg.3994.
- 3-Oxotetradecanoyl-CoA + H+ + NADH <=> (S)-3-Hydroxytetradecanoyl-CoA + NAD+ in the cytosol. 3-hydroxyacyl-CoA dehydrogenase (3-oxotetradecanoyl-CoA) (EC 1.1.1.211, 1.1.1.35), encoded by ((g.1270.peg.2255 or g.1270.peg.4113 or g.1270.peg.1324) and g.1270.peg.4113) or (g.1270.peg.2255 or g.1270.peg.4113 or g.1270.peg.1324).
- (S)-3-Hydroxytetradecanoyl-CoA <=> H2O + trans-Tetradec-2-enoyl-CoA in the cytosol. 3-hydroxyacyl-CoA dehydratase (3-hydroxytetradecanoyl-CoA) (EC 4.2.1.17, 4.2.1.74), encoded by g.1270.peg.568 or g.1270.peg.1711 or g.1270.peg.781 or g.1270.peg.1355 or g.1270.peg.3994.
- 3-oxopalmitoyl-CoA(4-) + H+ + NADH <=> (S)-3-Hydroxyhexadecanoyl-CoA + NAD+ in the cytosol. 3-hydroxyacyl-CoA dehydrogenase (3-oxohexadecanoyl-CoA) (EC 1.1.1.211, 1.1.1.35), encoded by (g.1270.peg.4113 and (g.1270.peg.4113 or g.1270.peg.2255 or g.1270.peg.1324)) or (g.1270.peg.2255 or g.1270.peg.4113 or g.1270.peg.1324).
- (S)-3-Hydroxyhexadecanoyl-CoA <=> H2O + trans-Hexadec-2-enoyl-CoA in the cytosol. 3-hydroxyacyl-CoA dehydratase (3-hydroxyhexadecanoyl-CoA) (EC 4.2.1.17, 4.2.1.74), encoded by g.1270.peg.781 or g.1270.peg.1711 or g.1270.peg.568 or g.1270.peg.1355 or g.1270.peg.3994.
- (3S)-3-Hydroxyadipyl-CoA + NAD+ => H+ + NADH + 3-Oxoadipyl-CoA in the cytosol. 3-hydroxyadipyl-CoA dehydrogenase (NADH) (EC 1.1.1.157, 1.1.1.35), encoded by (g.1270.peg.4113 and (g.1270.peg.1324 or g.1270.peg.2255 or g.1270.peg.4113)) or (g.1270.peg.4113 or g.1270.peg.2255 or g.1270.peg.1324).
- Acetyl-ACP + H+ + Malonyl-[acyl-carrier protein] => acyl carrier protein + Acetoacetyl-ACP + CO2 in the cytosol. beta-ketoacyl-ACP synthase (EC 2.3.1.-, 2.3.1.179, 2.3.1.180), encoded by g.1270.peg.3409 and (g.1270.peg.3390 or g.1270.peg.3702).
- Acetoacetyl-ACP + H+ + NADPH <=> (3R)-3-Hydroxyacyl-[acyl-carrier protein] + NADP+ in the cytosol. 3-oxoacyl-[acyl-carrier-protein] reductase (n-C4:0) (EC 1.1.1.100), encoded by g.1270.peg.1700 or g.1270.peg.3816 or g.1270.peg.358 or g.1270.peg.1204 or g.1270.peg.3265 or g.1270.peg.2514 or g.1270.peg.2082 or g.1270.peg.3175 or g.1270.peg.2244 or g.1270.peg.3320 or g.1270.peg.2883 or g.1270.peg.1632 or g.1270.peg.1506.